Published model iAF692: Threonine and Lysine Metabolism
Organism: an organism that the file does not name
9 reactions and 8 genes.
The model file names no subsystems; reactions are grouped by the subsystem or pathway that their identifiers have in BiGG, VMH, KEGG or MetaCyc, so a group may be only a fragment of its pathway.

reaction | equation | compartment | EC | gene rule | PMID
HSDy: homoserine dehydrogenase (NADPH) | L-Homoserine + Nicotinamide adenine dinucleotide phosphate <=> L-Aspartate 4-semialdehyde + H+ + Nicotinamide adenine dinucleotide phosphate - reduced | cytosol | 1.1.1.3 | Mbar_A1898 | -
DHDPS: dihydrodipicolinate synthase | L-Aspartate 4-semialdehyde + Pyruvate => 2,3-Dihydrodipicolinate + 2 H2O + H+ | cytosol | - | Mbar_A1150 | -
DHDPRy: dihydrodipicolinate reductase (NADPH) | 2,3-Dihydrodipicolinate + H+ + Nicotinamide adenine dinucleotide phosphate - reduced => Nicotinamide adenine dinucleotide phosphate + 2,3,4,5-Tetrahydrodipicolinate | cytosol | 1.3.1.26 | Mbar_A1151 | -
DAPDH: diaminopimelate dehydrogenase | 2 H+ + Nicotinamide adenine dinucleotide phosphate - reduced + Ammonium + 2,3,4,5-Tetrahydrodipicolinate => meso-2,6-Diaminoheptanedioate + Nicotinamide adenine dinucleotide phosphate | cytosol | - | - | -
DAPDC: diaminopimelate decarboxylase | meso-2,6-Diaminoheptanedioate + H+ => CO2 + L-Lysine | cytosol | 4.1.1.20 | Mbar_A1641 | -
LYSAM: lysine 2,3-aminomutase | L-Lysine <=> (3S)-3,6-Diaminohexanoate | cytosol | 5.4.3.2 | Mbar_A0670 | -
BLAT: beta-lysine acetyltransferase | (3S)-3,6-Diaminohexanoate + Acetyl-CoA => Coenzyme A + H+ + N-epsilon-acetyl-beta-lysine | cytosol | - | Mbar_A0671 | -
HSK: homoserine kinase | ATP + L-Homoserine => ADP + H+ + O-Phospho-L-homoserine | cytosol | 2.7.1.39 | - | -
THRS: threonine synthase | H2O + O-Phospho-L-homoserine => Phosphate + L-Threonine | cytosol | 4.2.3.1 | Mbar_A3541 or Mbar_A2049 | -